Nitrogen metabolism in an organism or community that the file does not name
Subsystem of model_thermofilum_v4 (SophiaSantos/DesignOptimizationMicrobialCommunities), a genome-scale metabolic model of an organism or community that the file does not name. It holds 5 reactions and 4 genes.

- Ammonia + ATP + L-Glutamate -> L-Glutamine + ADP + Orthophosphate in the cytoplasmic. ATP + L-Glutamate + Ammonia => ADP + Orthophosphate + L-Glutamine (EC 6.3.1.2), encoded by N186_RS06440.
- NADP+ + 2 L-Glutamate <-> L-Glutamine + NADPH + 2-Oxoglutarate + H+ in the cytoplasmic. 2 L-Glutamate + NADP+ <=> L-Glutamine + 2-Oxoglutarate + NADPH + H+ (EC 1.4.1.13), encoded by N186_RS00020.
- NADP+ + L-Glutamate + H2O <-> NADPH + Ammonia + 2-Oxoglutarate + H+ in the cytoplasmic. L-Glutamate + NADP+ + H2O <=> 2-Oxoglutarate + Ammonia + NADPH + H+ (EC 1.4.1.4, 1.4.1.3, 1.4.1.13), encoded by N186_RS00020 or N186_RS02455 or N186_RS05850.
- NAD+ + L-Glutamate + H2O <-> Ammonia + NADH + 2-Oxoglutarate + H+ in the cytoplasmic. L-Glutamate + NAD+ + H2O <=> 2-Oxoglutarate + Ammonia + NADH + H+ (EC 1.4.1.2, 1.4.1.3, 1.4.1.14), encoded by N186_RS02455.
- Carbamate <-> Ammonia + CO2 in the cytoplasmic. Carbamate <=> Ammonia + CO2 (EC 4.2.1.104, 3.5.1.110), no gene assigned.